putrescine degradation II in an organism or community that the file does not name
Subsystem of IAI1 (AuReMe/MeneVal), a genome-scale metabolic model of an organism or community that the file does not name. It holds 4 reactions and 4 genes.

1. gamma-Glu-putrescine synthase
   L-glutamate + putrescine + ATP → H+ + γ-glutamyl-L-putrescine + ADP + phosphate  (cytosol)
   Genes: ECIAI1_1322

2. gamma-Glu-putrescine oxidase, FAD/NAD(P)-binding
   dioxygen + γ-glutamyl-L-putrescine + H2O → hydrogen peroxide + 4-(γ-L-glutamylamino)butanal + ammonium  (cytosol)
   Genes: ECIAI1_1326

3. gamma-Glu-gamma-aminobutyraldehyde dehydrogenase, NAD(P)H-dependent
   NAD(P)+ + H2O + 4-(γ-L-glutamylamino)butanal → 4-(γ-L-glutamylamino)butanoate + NAD(P)H + 2 H+  (cytosol)
   Genes: ECIAI1_1325

4. 4-(Glutamylamino)butanoate amidohydrolase
   H2O + 4-(γ-L-glutamylamino)butanoate → L-glutamate + 4-aminobutanoate  (cytosol)
   Genes: ECIAI1_1323